One subsystem of Gut microbiome atlas model msp_0458, a genome-scale metabolic model of Catenibacterium mitsuokai (metagenomic species pangenome msp_0458): 43 reactions.
The model file names no subsystems; reactions are grouped by the subsystem or pathway that their identifiers have in BiGG, VMH, KEGG or MetaCyc, so a group may be only a fragment of its pathway.

1. Acetyl-CoA:carbon-dioxide ligase (ADP-forming), EC 6.4.1.2
   ATP + Acetyl-CoA + H2CO3 ⇌ ADP + Phosphate + H+ + Malonyl-CoA  (cytosol)

2. malonyl-ACP:[acyl-carrier-protein] transferase, EC 2.3.1.0, 2.3.1.39, 2.3.1.85, 2.3.1.86
   Malonyl-CoA + ACP ⇌ CoA + Malonyl-acyl-carrierprotein-  (cytosol)

3. Octanoyl-[acyl-carrier protein]:malonyl-[acyl-carrier-protein], EC 2.3.1.41, 2.3.1.85, 2.3.1.86, 2.3.1.179, 2.3.1.180
   H+ + Octanoyl-ACP + Malonyl-acyl-carrierprotein- → CO2 + 3-oxodecanoyl-acp + ACP  (cytosol)

4. (3R)-3-Hydroxydecanoyl-[acyl-carrier-protein]:NADP+ oxidoreductase, EC 1.1.1.100, 2.3.1.85, 2.3.1.86
   NADPH + H+ + 3-oxodecanoyl-acp → NADP + (R)-3-Hydroxydecanoyl-[acyl-carrier protein]  (cytosol)

5. (3R)-3-Hydroxybutanoyl-[acyl-carrier-protein] hydro-lyase, EC 2.3.1.85, 2.3.1.86, 4.2.1.58, 4.2.1.60, 4.2.1.61
   (R)-3-Hydroxydecanoyl-[acyl-carrier protein] ⇌ H2O + (2E)-Decenoyl-[acp]  (cytosol)

6. Decanoyl-[acyl-carrier protein]:malonyl-CoA, EC 1.3.1.9, 2.3.1.86
   NADH + H+ + (2E)-Decenoyl-[acp] → NAD + Decanoyl-ACP  (cytosol)

7. Decanoyl-[acyl-carrier protein]:malonyl-[acyl-carrier-protein], EC 2.3.1.41, 2.3.1.85, 2.3.1.86, 2.3.1.179, 2.3.1.180
   H+ + Decanoyl-ACP + Malonyl-acyl-carrierprotein- → CO2 + 3-oxododecanoyl-acp + ACP  (cytosol)

8. (3R)-3-Hydroxydodecanoyl-[acyl-carrier-protein]:NADP+ oxidoreductase, EC 1.1.1.100, 2.3.1.85, 2.3.1.86
   NADPH + H+ + 3-oxododecanoyl-acp → NADP + D-3-Hydroxydodecanoyl-[acp]  (cytosol)

9. (3R)-3-Hydroxybutanoyl-[acyl-carrier-protein] hydro-lyase, EC 2.3.1.85, 2.3.1.86, 4.2.1.58, 4.2.1.60, 4.2.1.61
   D-3-Hydroxydodecanoyl-[acp] ⇌ H2O + (2E)-Dodecenoyl-[acp]  (cytosol)

10. Dodecanoyl-[acyl-carrier protein]:malonyl-CoA, EC 1.3.1.9, 2.3.1.86
   NADH + H+ + (2E)-Dodecenoyl-[acp] → NAD + Dodecanoyl-ACP  (cytosol)

11. dodecanoyl-[acyl-carrier-protein]:malonyl-[acyl-carrier-protein], EC 2.3.1.41, 2.3.1.85, 2.3.1.86, 2.3.1.179, 2.3.1.180
   H+ + Dodecanoyl-ACP + Malonyl-acyl-carrierprotein- → CO2 + 3-oxotetradecanoyl-acp + ACP  (cytosol)

12. (3R)-3-Hydroxytetradecanoyl-[acyl-carrier-protein]:NADP+, EC 1.1.1.100, 2.3.1.85, 2.3.1.86
   NADPH + H+ + 3-oxotetradecanoyl-acp → NADP + HMA  (cytosol)

13. (3R)-3-Hydroxypalmitoyl-[acyl-carrier-protein] hydro-lyase, EC 2.3.1.85, 2.3.1.86, 4.2.1.61
   HMA ⇌ H2O + (2E)-Tetradecenoyl-[acp]  (cytosol)

14. Tetradecanoyl-[acyl-carrier protein]:malonyl-CoA, EC 1.3.1.9, 2.3.1.86
   NADH + H+ + (2E)-Tetradecenoyl-[acp] → NAD + Myristoyl-ACP  (cytosol)

15. Tetradecanoyl-[acyl-carrier protein]:malonyl-[acyl-carrier-protein], EC 2.3.1.41, 2.3.1.85, 2.3.1.86, 2.3.1.179, 2.3.1.180
   H+ + Myristoyl-ACP + Malonyl-acyl-carrierprotein- → CO2 + 3-oxohexadecanoyl-acp + ACP  (cytosol)

16. (3R)-3-Hydroxypalmitoyl-[acyl-carrier-protein]:NADP+ oxidoreductase, EC 1.1.1.100, 2.3.1.85, 2.3.1.86
   NADPH + H+ + 3-oxohexadecanoyl-acp → NADP + R-3-hydroxypalmitoyl-acyl-carrierprotein-  (cytosol)

17. (3R)-3-Hydroxypalmitoyl-[acyl-carrier-protein] hydro-lyase, EC 2.3.1.85, 2.3.1.86, 4.2.1.61
   R-3-hydroxypalmitoyl-acyl-carrierprotein- ⇌ H2O + (2E)-Hexadecenoyl-[acp]  (cytosol)

18. Hexadecanoyl-[acyl-carrier protein]:malonyl-CoA, EC 1.3.1.9, 2.3.1.86
   NADH + H+ + (2E)-Hexadecenoyl-[acp] → NAD + hexadecanoyl-acp  (cytosol)

19. Hexadecanoyl-[acyl-carrier protein:malonyl-CoA, EC 1.3.1.10, 2.3.1.85
   NADPH + H+ + (2E)-Hexadecenoyl-[acp] → NADP + hexadecanoyl-acp  (cytosol)

20. Tetradecanoyl-[acyl-carrier protein]:malonyl-CoA, EC 1.3.1.10, 2.3.1.85
   NADPH + H+ + (2E)-Tetradecenoyl-[acp] → NADP + Myristoyl-ACP  (cytosol)

21. Dodecanoyl-[acyl-carrier-protein] hydrolase, EC 3.1.2.21, 3.1.2.14
   H2O + Dodecanoyl-ACP → H+ + ddca + ACP  (cytosol)

22. Dodecanoyl-[acyl-carrier protein]: malonyl-CoA, EC 1.3.1.10, 2.3.1.85
   NADPH + H+ + (2E)-Dodecenoyl-[acp] → NADP + Dodecanoyl-ACP  (cytosol)

23. fatty-acyl-ACP hydrolase, EC 3.1.2.14, 3.1.2.-
   H2O + Decanoyl-ACP → H+ + Decanoate + ACP  (cytosol)

24. Decanoyl-[acyl-carrier protein]:malonyl-CoA, EC 1.3.1.10, 2.3.1.85
   NADPH + H+ + (2E)-Decenoyl-[acp] → NADP + Decanoyl-ACP  (cytosol)

25. butyryl-[acyl-carrier protein]:malonyl-[acyl-carrier-protein], EC 2.3.1.41, 2.3.1.85, 2.3.1.86, 2.3.1.179, 2.3.1.180
   H+ + Butyryl-ACP + Malonyl-acyl-carrierprotein- → CO2 + 3-Oxohexanoyl-[acp] + ACP  (cytosol)

26. (3R)-3-Hydroxyhexanoyl-[acyl-carrier-protein]:NADP+ oxidoreductase, EC 1.1.1.100, 2.3.1.85, 2.3.1.86
   NADPH + H+ + 3-Oxohexanoyl-[acp] → NADP + D-3-Hydroxyhexanoyl-[acp]  (cytosol)

27. (3R)-3-Hydroxybutanoyl-[acyl-carrier-protein] hydro-lyase, EC 2.3.1.85, 2.3.1.86, 4.2.1.58
   D-3-Hydroxyhexanoyl-[acp] ⇌ H2O + (2E)-Hexenoyl-[acp]  (cytosol)

28. Hexanoyl-[acyl-carrier protein]:malonyl-CoA, EC 1.3.1.9, 2.3.1.86
   NADH + H+ + (2E)-Hexenoyl-[acp] → NAD + Hexanoyl-ACP  (cytosol)

29. hexanoyl-[acyl-carrier protein]:malonyl-[acyl-carrier-protein], EC 2.3.1.41, 2.3.1.85, 2.3.1.86, 2.3.1.179, 2.3.1.180
   H+ + Hexanoyl-ACP + Malonyl-acyl-carrierprotein- → CO2 + 3-oxooctanoyl-acp + ACP  (cytosol)

30. (3R)-3-Hydroxyoctanoyl-[acyl-carrier-protein]:NADP+ oxidoreductase, EC 1.1.1.100, 2.3.1.85, 2.3.1.86
   NADPH + H+ + 3-oxooctanoyl-acp → NADP + (R)-3-Hydroxyoctanoyl-[acyl-carrier protein]  (cytosol)

31. (3R)-3-Hydroxybutanoyl-[acyl-carrier-protein] hydro-lyase, EC 2.3.1.85, 2.3.1.86, 4.2.1.58, 4.2.1.59, 4.2.1.61
   (R)-3-Hydroxyoctanoyl-[acyl-carrier protein] ⇌ H2O + (2E)-Octenoyl-[acp]  (cytosol)

32. Octanoyl-[acyl-carrier protein]:malonyl-CoA, EC 1.3.1.9, 2.3.1.86
   NADH + H+ + (2E)-Octenoyl-[acp] → NAD + Octanoyl-ACP  (cytosol)

33. fatty-acyl-ACP hydrolase, EC 3.1.2.14, 3.1.2.-
   H2O + Octanoyl-ACP → H+ + octanoate + ACP  (cytosol)

34. Octanoyl-[acyl-carrier protein]:malonyl-CoA, EC 1.3.1.10, 2.3.1.85
   NADPH + H+ + (2E)-Octenoyl-[acp] → NADP + Octanoyl-ACP  (cytosol)

35. Hexanoyl-[acyl-carrier protein]:oxoacyl- and enoyl-reducing and, EC 1.3.1.10, 2.3.1.85
   NADPH + H+ + (2E)-Hexenoyl-[acp] → NADP + Hexanoyl-ACP  (cytosol)

36. Acyl-[acyl-carrier-protein]:malonyl-[acyl-carrier-protein], EC 2.3.1.41, 2.3.1.85, 2.3.1.86, 2.3.1.179, 2.3.1.180
   H+ + Malonyl-acyl-carrierprotein- + Acetyl-ACP → CO2 + Acetoacetyl-ACP + ACP  (cytosol)

37. (3R)-3-Hydroxybutanoyl-[acyl-carrier protein]:NADP+ oxidoreductase, EC 1.1.1.100, 2.3.1.85, 2.3.1.86
   NADP + (R)-3-Hydroxybutanoyl-[acyl-carrier protein] ⇌ NADPH + H+ + Acetoacetyl-ACP  (cytosol)

38. (3R)-3-Hydroxybutanoyl-[acyl-carrier-protein] hydro-lyase, EC 4.2.1.58
   (R)-3-Hydroxybutanoyl-[acyl-carrier protein] ⇌ H2O + But-2-enoyl-[acyl-carrier protein]  (cytosol)

39. Butyryl-[acyl-carrier protein]:malonyl-CoA, EC 1.3.1.9, 2.3.1.86
   NADH + H+ + But-2-enoyl-[acyl-carrier protein] → NAD + Butyryl-ACP  (cytosol)

40. Butyryl-[acyl-carrier protein]:malonyl-CoA, EC 1.3.1.10
   NADPH + H+ + But-2-enoyl-[acyl-carrier protein] → NADP + Butyryl-ACP  (cytosol)

41. 3oxoacyl-acp reductase (c18:0), EC 1.1.1.100
   NADPH + H+ + 3-Oxostearoyl-[acp] → NADP + 3-Hydroxystearoyl-[acp]  (cytosol)

42. 3hydroxyacyl-acp dehydratase (c18:0), EC 4.2.1.-
   H2O + (2E)-Octadecenoyl-[acp] → 3-Hydroxystearoyl-[acp]  (cytosol)

43. rxn07579, EC 1.3.1.-
   NADH + H+ + (2E)-Octadecenoyl-[acp] → NAD + Stearoyl-[acyl-carrier protein]  (cytosol)

Subsystem: Fatty acid biosynthesis